One subsystem of SRR9275121.asm1 (Gibbons-Lab/2021_microbiome_course_data), a genome-scale metabolic model of an organism or community that the file does not name: 30 reactions and 19 genes.
The model file names no subsystems; reactions are grouped by the subsystem or pathway that their identifiers have in BiGG, VMH, KEGG or MetaCyc, so a group may be only a fragment of its pathway.

reaction | equation | compartment | EC | gene rule | PMID
4-aminobutyrate transaminase | 4-Aminobutanoate + 2-Oxoglutarate => L-Glutamate + Succinic semialdehyde | cytosol | 2.6.1.19 | k141_47_38 | -
N-acetylglutamate synthase | Acetyl-CoA + L-Glutamate => N-Acetyl-L-glutamate + CoA + H+ | cytosol | 2.3.1.1 | k141_47_36 or k141_47_37 | -
Acetylglutamate kinase | N-Acetyl-L-glutamate + ATP => N-Acetyl-L-glutamyl 5-phosphate + ADP | cytosol | 2.7.2.8 | k141_47_37 | -
N-acetyl-g-glutamyl-phosphate reductase | N-Acetyl-L-glutamate 5-semialdehyde + NADP+ + Phosphate <=> N-Acetyl-L-glutamyl 5-phosphate + H+ + NADPH | cytosol | 1.2.1.38 | k141_47_35 | -
Acetylornithine transaminase | N2-Acetyl-L-ornithine + 2-Oxoglutarate <=> N-Acetyl-L-glutamate 5-semialdehyde + L-Glutamate | cytosol | 2.6.1.11 | k141_47_38 | -
Glutamate 5-kinase | ATP + L-Glutamate => ADP + L-Glutamate 5-phosphate | cytosol | 2.7.2.11 | k141_47_69 or k141_51_146 | -
Glutamate-5-semialdehyde dehydrogenase | L-Glutamate 5-phosphate + H+ + NADPH => L-Glutamate 5-semialdehyde + NADP+ + Phosphate | cytosol | 1.2.1.41 | k141_47_69 | -
L-glutamate 5-semialdehyde dehydratase (spontaneous) | L-Glutamate 5-semialdehyde => 1-Pyrroline-5-carboxylate + H2O + H+ | cytosol | - | none (spontaneous) | -
Pyrroline-5-carboxylate reductase | 1-Pyrroline-5-carboxylate + 2 H+ + NADPH => NADP+ + L-Proline | cytosol | 1.5.1.2 | k141_33_59 | -
Pyrroline-5-carboxylate reductase(nadh) | 1-Pyrroline-5-carboxylate + 2 H+ + NADH => NAD+ + L-Proline | cytosol | 1.5.1.2, 1.5.99.8 | k141_33_59 | -
Ornithine transaminase | 2-Oxoglutarate + Ornithine <=> L-Glutamate 5-semialdehyde + L-Glutamate | cytosol | 2.6.1.13 | k141_47_38 | -
Glutamate 5 semialdehyde dehydrogenase | L-Glutamate 5-phosphate + H+ + NADH => L-Glutamate 5-semialdehyde + NAD+ + Phosphate | cytosol | 1.2.1.41 | k141_47_69 | -
Succinate-semialdehyde dehydrogenase (NAD) | H2O + NAD+ + Succinic semialdehyde => 2 H+ + NADH + Succinate | cytosol | 1.2.1.16, 1.2.1.24 | k141_51_72 | -
Succinate-semialdehyde dehydrogenase (NADP) | H2O + NADP+ + Succinic semialdehyde => 2 H+ + NADPH + Succinate | cytosol | 1.2.1.16, 1.2.1.79 | k141_51_72 | -
Acetylornithine deacetylase | N2-Acetyl-L-ornithine + H2O => Acetate + Ornithine | cytosol | 3.5.1.14, 3.5.1.16 | k141_20_25 or k141_47_36 | -
Ornithine carbamoyltransferase | Carbamoyl phosphate + Ornithine <=> L-Citrulline + H+ + Phosphate | cytosol | 2.1.3.3 | k141_47_39 | -
Argininosuccinate synthase | L-Aspartate + ATP + L-Citrulline => AMP + N(omega)-(L-Arginino)succinate + H+ + Diphosphate | cytosol | 6.3.4.5 | k141_47_41 or k141_47_42 | -
Argininosuccinate lyase | N(omega)-(L-Arginino)succinate <=> L-Arginine + Fumarate | cytosol | 4.3.2.1 | k141_33_121 or k141_47_42 | -
L Arginine pyruvate transaminase | L-Arginine + Pyruvate <=> 2-Oxoarginine + L-Alanine | cytosol | 2.6.1.84 | k141_51_145 | -
Adenosylmethionine decarboxylase | S-Adenosyl-L-methionine + H+ => S-Adenosylmethioninamine + CO2 | cytosol | 4.1.1.50 | - | -
Spermidine synthase | S-Adenosylmethioninamine + Putrescine => 5-Methylthioadenosine + H+ + Spermidine | cytosol | 2.5.1.16 | - | -
Methylthioadenosine nucleosidase | 5-Methylthioadenosine + H2O => 5-Methylthio-D-ribose + Adenine | cytosol | 3.2.2.16, 3.2.2.9 | k141_51_115 | -
5-methylthioribose kinase | 5-Methylthio-D-ribose + ATP => 5-Methylthio-5-deoxy-D-ribose 1-phosphate + ADP + H+ | cytosol | 2.7.1.100 | - | -
5-methylthioribose-1-phosphate isomerase | 5-Methylthio-5-deoxy-D-ribose 1-phosphate <=> 5-Methylthio-5-deoxy-D-ribulose 1-phosphate | cytosol | 5.3.1.23 | - | -
5-Methylthio-5-deoxy-D-ribulose 1-phosphate dehydratase | 5-Methylthio-5-deoxy-D-ribulose 1-phosphate => 2,3-diketo-5-methylthio-1-phosphopentane + H2O | cytosol | 4.2.1.109 | - | -
Carbamoyl-phosphate synthase (glutamine-hydrolysing) | 2 ATP + L-Glutamine + H2O + Bicarbonate => 2 ADP + Carbamoyl phosphate + L-Glutamate + 2 H+ + Phosphate | cytosol | 6.3.5.5 | k141_23_84 or k141_33_140 or k141_33_141 or (k141_33_140 and k141_33_141) or (k141_33_140 and k141_51_177) | -
L erythro 4 Hydroxyglutamate2 oxoglutarate aminotransferase | 2-Oxoglutarate + L erythro 4 Hydroxyglutamate => 4 Hydroxy 2 oxoglutarate + L-Glutamate | cytosol | 2.6.1.23 | k141_51_145 | -
L hydroxyproline reductase  NADP | L 1 Pyrroline 3 hydroxy 5 carboxylate + 2 H+ + NADPH <=> Trans 4 Hydroxy L proline + NADP+ | cytosol | 1.5.1.12, 1.5.1.2 | k141_33_59 | -
Trans-4-Hydroxy-L-proline:NAD+ 5-oxidoreductase Arginine and proline metabolism EC:1.5.1.2 | Trans 4 Hydroxy L proline + NAD+ <=> L 1 Pyrroline 3 hydroxy 5 carboxylate + 2 H+ + NADH | cytosol | 1.5.1.12, 1.5.1.2 | k141_33_59 | -
L-1-pyrroline-3-hydroxy-5-carboxylate dehydrogenase | L 1 Pyrroline 3 hydroxy 5 carboxylate + 2 H2O + NAD+ => L erythro 4 Hydroxyglutamate + H+ + NADH | cytosol | 1.2.1.88, 1.5.1.12 | - | -

Genes: k141_47_38, k141_47_37, k141_47_36, k141_20_25, k141_47_35, k141_33_121, k141_47_42, k141_47_41, k141_51_145, k141_23_84, k141_33_140, k141_33_141, k141_51_177, k141_47_69, k141_51_146, k141_33_59, k141_51_115, k141_47_39, k141_51_72

Subsystem: Arginine and proline metabolism